Glyoxylate and dicarboxylate metabolism in an organism or community that the file does not name
Subsystem of S23_minglc_871_04-11-2021 (andreas-wagner-uzh/community-assembly-2022), a genome-scale metabolic model of an organism or community that the file does not name. It holds 7 reactions.
The model file names no subsystems; reactions are grouped by the subsystem or pathway that their identifiers have in BiGG, VMH, KEGG or MetaCyc, so a group may be only a fragment of its pathway.

- NAD + for => NADH + CO2 + H+ in the cytosol. Formate:NAD+ oxidoreductase, no gene assigned.
- tartr-L <=> meso-Tartrate in the cytosol. (R,R)-Tartrate epimerase, no gene assigned.
- NAD + meso-Tartrate <=> NADH + H+ + Dihydroxyfumarate in the cytosol. meso-tartrate:NAD+ oxidoreductase, no gene assigned.
- Dihydroxyfumarate => CO2 + hpyr in the cytosol. rxn01012, no gene assigned.
- Malyl-CoA <=> Acetyl-CoA + glx in the cytosol. (3S)-3-Carboxy-3-hydroxypropanoyl-CoA glyoxylate-lyase, no gene assigned.
- NAD + tartr-L <=> NADH + H+ + Oxaloglycolate in the cytosol. tartrate dehydrogenase, no gene assigned.
- oxalcoa => CO2 + forcoa in the cytosol. Oxalyl-CoA carboxy-lyase, no gene assigned.